AGORA2 Capnocytophaga sp oral taxon 335 str F0486: Citric acid cycle
Organism: Capnocytophaga sp oral taxon 335 str F0486
18 reactions and 11 genes.

1. aconitase (half-reaction A, Citrate hydro-lyase), EC 4.2.1.3
   Citrate <-> cis-Aconitate + H2O  (cytosol)
   Genes: HMPREF1320_RS08030 and unknown gene

2. aconitase (half-reaction B, Isocitrate hydro-lyase), EC 4.2.1.3
   cis-Aconitate + H2O <-> Isocitrate  (cytosol)
   Genes: unknown gene and HMPREF1320_RS08030

3. isocitrate dehydrogenase NAD, EC 1.1.1.41
   Isocitrate + NAD+ <-> 2-Oxoglutarate + CO2 + NADH  (cytosol)

4. isocitrate dehydrogenase (NADP), EC 1.1.1.42
   Isocitrate + NADP+ <-> 2-Oxoglutarate + CO2 + NADPH  (cytosol)

5. 2-oxoglutarate dehydrogenase, EC 1.2.4.2
   2-Oxoglutarate + H+ + Thiamine diphosphate -> 3-Carboxy-1-hydroxypropyl-ThPP + CO2  (cytosol)
   Genes: HMPREF1320_RS08760

6. 3-Carboxy-1-hydroxypropyl-ThPP:lipoamide, EC 1.2.4.2
   3-Carboxy-1-hydroxypropyl-ThPP + lipoamide <-> S-Succinyldihydrolipoamide + Thiamine diphosphate  (cytosol)
   Genes: HMPREF1320_RS08760

7. Oxaloacetate synthase, reversible, EC 2.3.3.1, 2.3.3.3, 4.1.3.7
   Citrate + CoA + H+ <-> Acetyl-CoA + H2O + Oxaloacetate  (cytosol)
   Genes: HMPREF1320_RS08020

8. Malate Dehydrogenase, EC 1.1.1.299, 1.1.1.37
   L-malate + NAD+ <-> H+ + NADH + Oxaloacetate  (cytosol)
   Genes: HMPREF1320_RS08520

9. phosphoenolpyruvate carboxykinase, EC 4.1.1.49
   ATP + Oxaloacetate <-> ADP + CO2 + Phosphoenolpyruvate  (cytosol)
   Genes: HMPREF1320_RS00935

10. succinate dehyrdogenase, EC 1.3.99.1
   FADH2 + Ubiquinone-8 <-> FAD + Ubiquinol-8  (cytosol)
   Genes: HMPREF1320_RS06670 and HMPREF1320_RS06675

11. fumarate reductase, EC 1.3.99.1
   Fumarate + Menaquinol 8 -> Menaquinone 8 + Succinate  (cytosol)
   Genes: HMPREF1320_RS06670 or (HMPREF1320_RS06670 and HMPREF1320_RS06675)

12. succinate dehydrogenase, EC 1.3.5.2
   FAD + Succinate <-> FADH2 + Fumarate  (cytosol)
   Genes: unknown gene and HMPREF1320_RS06675 and HMPREF1320_RS06670

13. fumarate reductase, EC 1.3.99.1
   2-Demethylmenaquinol 8 + Fumarate -> 2-Demethylmenaquinone 8 + Succinate  (cytosol)
   Genes: HMPREF1320_RS06670 or (HMPREF1320_RS06670 and HMPREF1320_RS06675)

14. succinate dehydrogenase (irreversible), EC 1.3.5.2
   Ubiquinone-8 + Succinate -> Fumarate + Ubiquinol-8  (cytosol)
   Genes: HMPREF1320_RS06670 or (HMPREF1320_RS06670 and HMPREF1320_RS06675)

15. fumarate reductase, EC 1.3.99.1
   Fumarate + Ubiquinol-8 -> Ubiquinone-8 + Succinate  (cytosol)

16. succinyl-CoA synthetase (ADP-forming), EC 6.2.1.5
   ATP + CoA + Succinate <-> ADP + phosphate + Succinyl-CoA  (cytosol)
   Genes: HMPREF1320_RS07610 and HMPREF1320_RS08715

17. succinyl-CoA:enzyme N6-(dihydrolipoyl)lysine S-succinyltransferase, irreversible
   dihydrolipoamide + Succinyl-CoA -> S-Succinyldihydrolipoamide + CoA  (cytosol)
   Genes: HMPREF1320_RS08775

18. Fumarase, EC 4.2.1.2
   Fumarate + H2O <-> L-malate  (cytosol)
   Genes: HMPREF1320_RS01600

Genes: HMPREF1320_RS08760, HMPREF1320_RS08030, HMPREF1320_RS06670, HMPREF1320_RS06675, HMPREF1320_RS01600, HMPREF1320_RS08520, HMPREF1320_RS08020, HMPREF1320_RS00935, HMPREF1320_RS07610, HMPREF1320_RS08715, HMPREF1320_RS08775